One subsystem of 127 (SBRG/bigg_models), a genome-scale metabolic model of an organism or community that the file does not name: 20 reactions and 15 genes.

1. INSTt2r
   myo-Inositol [extracellular] + H+ [extracellular] <=> myo-Inositol [cytosol] + H+ [cytosol]

2. Octadecenoate transport via proton symport
   octadecenoate (n-C18:1) [periplasm] + H+ [periplasm] => octadecenoate (n-C18:1) [cytosol] + H+ [cytosol]
   Genes: ECBD_1311

3. GLYBt6pp
   H+ [periplasm] + Glycine betaine [periplasm] <=> Glycine betaine [cytosol] + H+ [cytosol]
   Genes: ECBD_3920

4. Hexadecanoate transport via proton symport
   H+ [periplasm] + Hexadecanoate (n-C16:0) [periplasm] => Hexadecanoate (n-C16:0) [cytosol] + H+ [cytosol]
   Genes: ECBD_1316

5. 1-deoxy-d-xyluose transport
   1-deoxy-D-xylulose [extracellular] <=> 1-deoxy-D-xylulose [periplasm]
   Genes: ECBD_3378 or ECBD_2247 or ompC

6. Chitobiose transport via PTS
   Chitobiose [periplasm] + Phosphoenolpyruvate [cytosol] => Pyruvate [cytosol] + chitobiose-6-phosphate [cytosol]
   Genes: ECBD_1909 and ECBD_1907 and ECBD_1908 and ECBD_1266 and ECBD_1265 Closed in the default model.

7. Nicotinamide riboside transport
   N-Ribosylnicotinamide [periplasm] => N-Ribosylnicotinamide [cytosol]
   Genes: ECBD_2916

8. Octadecanoate transport via proton symport
   octadecanoate (n-C18:0) [periplasm] + H+ [periplasm] => octadecanoate (n-C18:0) [cytosol] + H+ [cytosol]
   Genes: ECBD_1311

9. L-gulonate transport
   L-gulonate [extracellular] <=> L-gulonate [periplasm]
   Genes: ECBD_3378 or ECBD_2247 or ompC

10. Tetradecanoate transport via proton symport
   H+ [periplasm] + tetradecanoate (n-C14:0) [periplasm] => H+ [cytosol] + tetradecanoate (n-C14:0) [cytosol]
   Genes: ECBD_1309

11. Dodecanoate transport via proton symport
   H+ [periplasm] + Dodecanoate (n-C12:0) [periplasm] => Dodecanoate (n-C12:0) [cytosol] + H+ [cytosol]
   Genes: ECBD_1309

12. Myo-inositol transport
   H+ [periplasm] + myo-Inositol [periplasm] => myo-Inositol [cytosol] + H+ [cytosol]

13. Tricarballylate transport into periplasm
   tricarballylate [extracellular] => tricarballylate [periplasm]

14. L-leucine transport in via sodium symport
   Sodium [periplasm] + L-Leucine [periplasm] <=> L-Leucine [cytosol] + Sodium [cytosol]
   Genes: ECBD_3260

15. 4-hydroxy-L-threonine transport
   4-Hydroxy-L-threonine [extracellular] <=> 4-Hydroxy-L-threonine [periplasm]
   Genes: ECBD_3378 or ECBD_2247 or ompC

16. S-methylmethionine permease (periplasm)
   H+ [periplasm] + S-Methyl-L-methionine [periplasm] => H+ [cytosol] + S-Methyl-L-methionine [cytosol]

17. Xanthosine transport via proton symport (periplasm)
   Xanthosine [periplasm] + H+ [periplasm] <=> H+ [cytosol] + Xanthosine [cytosol]

18. URIt2rpp
   H+ [periplasm] + Uridine [periplasm] <=> H+ [cytosol] + Uridine [cytosol]

19. Indole transport via proton symport, irreversible (periplasm)
   H+ [cytosol] + Indole [cytosol] => H+ [periplasm] + Indole [periplasm]
   Genes: ECBD_3193

20. CYTDt2rpp
   H+ [periplasm] + Cytidine [periplasm] <=> Cytidine [cytosol] + H+ [cytosol]

Subsystem: Transport